A KEGG organism pathway
Organism: Streptomyces xanthophaeus (Prokaryotes > Bacteria > Actinomycetota > Streptomyces)
Derived from the reference map by orthology, which does not show that the pathway is active here.

[Reaction sequence 1]
1. Pyruvate => (S)-2-Acetolactate. (S)-2-Acetolactate + CO2 <=> 2 Pyruvate (R00226, EC 2.2.1.6). Catalysed by acetolactate synthase I/II/III large subunit: ilvB (KPP03845_102921), ilvB1 (KPP03845_105244); acetolactate synthase I/III small subunit: ilvH (KPP03845_105245).
2. (S)-2-Acetolactate <=> 3-Hydroxy-3-methyl-2-oxobutanoic acid (R05071, EC 1.1.1.86). Catalysed by ketol-acid reductoisomerase: ilvC (KPP03845_105246).
3. 3-Hydroxy-3-methyl-2-oxobutanoic acid => (R)-2,3-Dihydroxy-3-methylbutanoate. (R)-2,3-Dihydroxy-3-methylbutanoate + NADP+ <=> 3-Hydroxy-3-methyl-2-oxobutanoic acid + NADPH + H+ (R04440, EC 1.1.1.86). Catalysed by ketol-acid reductoisomerase: ilvC.
Alternative to steps 2-3: (S)-2-Acetolactate => (R)-2,3-Dihydroxy-3-methylbutanoate. (R)-2,3-Dihydroxy-3-methylbutanoate + NADP+ <=> (S)-2-Acetolactate + NADPH + H+ (R04439, EC 1.1.1.86). Catalysed by ketol-acid reductoisomerase: ilvC.
4. (R)-2,3-Dihydroxy-3-methylbutanoate => 3-Methyl-2-oxobutanoic acid. (R)-2,3-Dihydroxy-3-methylbutanoate <=> 3-Methyl-2-oxobutanoic acid + H2O (R04441, EC 4.2.1.9). Catalysed by dihydroxy-acid dehydratase: ilvD (KPP03845_103467).
5. 3-Methyl-2-oxobutanoic acid <=> L-Valine. L-Valine + 2-Oxoglutarate <=> 3-Methyl-2-oxobutanoic acid + L-Glutamate (R01214, EC 2.6.1.42). Catalysed by branched-chain amino acid aminotransferase: dat_1 (KPP03845_101784), ilvE (KPP03845_105266).
6. New starting compound: 2-Oxobutanoate => (S)-2-Aceto-2-hydroxybutanoate. Pyruvate + 2-Oxobutanoate <=> (S)-2-Aceto-2-hydroxybutanoate + CO2 (R08648, EC 2.2.1.6). Catalysed by acetolactate synthase I/II/III large subunit: ilvB, ilvB1; acetolactate synthase I/III small subunit: ilvH.
7. (S)-2-Aceto-2-hydroxybutanoate <=> (R)-3-Hydroxy-3-methyl-2-oxopentanoate (R05069, EC 1.1.1.86). Catalysed by ketol-acid reductoisomerase: ilvC.
8. (R)-3-Hydroxy-3-methyl-2-oxopentanoate => (R)-2,3-Dihydroxy-3-methylpentanoate. (R)-2,3-Dihydroxy-3-methylpentanoate + NADP+ <=> (R)-3-Hydroxy-3-methyl-2-oxopentanoate + NADPH + H+ (R05068, EC 1.1.1.86). Catalysed by ketol-acid reductoisomerase: ilvC.
9. (R)-2,3-Dihydroxy-3-methylpentanoate => (S)-3-Methyl-2-oxopentanoic acid. (R)-2,3-Dihydroxy-3-methylpentanoate <=> (S)-3-Methyl-2-oxopentanoic acid + H2O (R05070, EC 4.2.1.9). Catalysed by dihydroxy-acid dehydratase: ilvD.
10. (S)-3-Methyl-2-oxopentanoic acid <=> L-Isoleucine. L-Isoleucine + 2-Oxoglutarate <=> (S)-3-Methyl-2-oxopentanoic acid + L-Glutamate (R02199, EC 2.6.1.42). Catalysed by branched-chain amino acid aminotransferase: dat_1, ilvE.

[Reaction sequence 2]
1. L-Aspartate => 4-Phospho-L-aspartate. ATP + L-Aspartate <=> ADP + 4-Phospho-L-aspartate (R00480, EC 2.7.2.4). Catalysed by aspartate kinase: ask (KPP03845_103657).
2. 4-Phospho-L-aspartate => L-Aspartate 4-semialdehyde. L-Aspartate 4-semialdehyde + Orthophosphate + NADP+ <=> 4-Phospho-L-aspartate + NADPH + H+ (R02291, EC 1.2.1.11). Catalysed by aspartate-semialdehyde dehydrogenase: asd_1 (KPP03845_102814), asd_2 (KPP03845_103656).
3. L-Aspartate 4-semialdehyde => (2S,4S)-4-Hydroxy-2,3,4,5-tetrahydrodipicolinate. L-Aspartate 4-semialdehyde + Pyruvate <=> (2S,4S)-4-Hydroxy-2,3,4,5-tetrahydrodipicolinate + H2O (R10147, EC 4.3.3.7). Catalysed by 4-hydroxy-tetrahydrodipicolinate synthase: dapA_1 (KPP03845_105437), dapA_2 (KPP03845_106689).
4. (2S,4S)-4-Hydroxy-2,3,4,5-tetrahydrodipicolinate => 2,3,4,5-Tetrahydrodipicolinate. 2,3,4,5-Tetrahydrodipicolinate + NAD+ + H2O <=> (2S,4S)-4-Hydroxy-2,3,4,5-tetrahydrodipicolinate + NADH + H+ (R04198, EC 1.17.1.8). Catalysed by 4-hydroxy-tetrahydrodipicolinate reductase: dapB (KPP03845_105432). Alternatively: 2,3,4,5-Tetrahydrodipicolinate + NADP+ + H2O <=> (2S,4S)-4-Hydroxy-2,3,4,5-tetrahydrodipicolinate + NADPH + H+ (R04199, EC 1.17.1.8). Catalysed by 4-hydroxy-tetrahydrodipicolinate reductase: dapB.
5. 2,3,4,5-Tetrahydrodipicolinate => N-Succinyl-2-L-amino-6-oxoheptanedioate. Succinyl-CoA + 2,3,4,5-Tetrahydrodipicolinate + H2O <=> CoA + N-Succinyl-2-L-amino-6-oxoheptanedioate (R04365, EC 2.3.1.117). Catalysed by 2,3,4,5-tetrahydropyridine-2,6-dicarboxylate N-succinyltransferase: dapD (KPP03845_102123).
6. N-Succinyl-2-L-amino-6-oxoheptanedioate => N-Succinyl-LL-2,6-diaminoheptanedioate. N-Succinyl-LL-2,6-diaminoheptanedioate + 2-Oxoglutarate <=> N-Succinyl-2-L-amino-6-oxoheptanedioate + L-Glutamate (R04475, EC 2.6.1.17). Catalysed by acetylornithine/N-succinyldiaminopimelate aminotransferase: argD_1 (KPP03845_101820), argD_2 (KPP03845_103627); N-succinyldiaminopimelate aminotransferase: dapC_1 (KPP03845_101546), dapC_2 (KPP03845_103690).
7. N-Succinyl-LL-2,6-diaminoheptanedioate => LL-2,6-Diaminoheptanedioate. N-Succinyl-LL-2,6-diaminoheptanedioate + H2O <=> Succinate + LL-2,6-Diaminoheptanedioate (R02734, EC 3.5.1.18). Catalysed by succinyl-diaminopimelate desuccinylase: dapE_3 (KPP03845_104898).
8. LL-2,6-Diaminoheptanedioate <=> meso-2,6-Diaminoheptanedioate (R02735, EC 5.1.1.7). Catalysed by diaminopimelate epimerase: dapF (KPP03845_105491).
9. meso-2,6-Diaminoheptanedioate => L-Lysine. meso-2,6-Diaminoheptanedioate <=> L-Lysine + CO2 (R00451, EC 4.1.1.20). Catalysed by diaminopimelate decarboxylase: lysA_1 (KPP03845_100680), lysA_2 (KPP03845_101365), btrK_1 (KPP03845_101388), lysA_3 (KPP03845_103178), btrK_2 (KPP03845_104835), lysA_4 (KPP03845_105090).

[Reaction sequence 3]
1. 5-Phospho-alpha-D-ribose 1-diphosphate => 1-(5-Phospho-D-ribosyl)-ATP. 1-(5-Phospho-D-ribosyl)-ATP + Diphosphate <=> ATP + 5-Phospho-alpha-D-ribose 1-diphosphate (R01071, EC 2.4.2.17). Catalysed by ATP phosphoribosyltransferase: hisG (KPP03845_101640).
2. 1-(5-Phospho-D-ribosyl)-ATP => Phosphoribosyl-AMP. 1-(5-Phospho-D-ribosyl)-ATP + H2O <=> Phosphoribosyl-AMP + Diphosphate (R04035, EC 3.6.1.31). Catalysed by phosphoribosyl-ATP pyrophosphohydrolase: hisE (KPP03845_101641).
3. Phosphoribosyl-AMP => 5-(5-Phospho-D-ribosylaminoformimino)-1-(5-phosphoribosyl)-imidazole-4-carboxamide. Phosphoribosyl-AMP + H2O <=> 5-(5-Phospho-D-ribosylaminoformimino)-1-(5-phosphoribosyl)-imidazole-4-carboxamide (R04037, EC 3.5.4.19). Catalysed by phosphoribosyl-AMP cyclohydrolase: hisI (KPP03845_102278).
4. 5-(5-Phospho-D-ribosylaminoformimino)-1-(5-phosphoribosyl)-imidazole-4-carboxamide <=> N-(5'-Phospho-D-1'-ribulosylformimino)-5-amino-1-(5''-phospho-D-ribosyl)-4-imidazolecarboxamide (R04640, EC 5.3.1.16). Catalysed by phosphoribosyl isomerase A: priA_2 (KPP03845_102283).
5. N-(5'-Phospho-D-1'-ribulosylformimino)-5-amino-1-(5''-phospho-D-ribosyl)-4-imidazolecarboxamide => D-erythro-1-(Imidazol-4-yl)glycerol 3-phosphate. N-(5'-Phospho-D-1'-ribulosylformimino)-5-amino-1-(5''-phospho-D-ribosyl)-4-imidazolecarboxamide + L-Glutamine <=> D-erythro-1-(Imidazol-4-yl)glycerol 3-phosphate + 1-(5'-Phosphoribosyl)-5-amino-4-imidazolecarboxamide + L-Glutamate (R04558, EC 4.3.2.10). Catalysed by imidazole glycerol-phosphate synthase subunit HisF: hisF (KPP03845_102281); imidazole glycerol-phosphate synthase subunit HisH: hisH (KPP03845_102284).
6. D-erythro-1-(Imidazol-4-yl)glycerol 3-phosphate => 3-(Imidazol-4-yl)-2-oxopropyl phosphate. D-erythro-1-(Imidazol-4-yl)glycerol 3-phosphate <=> 3-(Imidazol-4-yl)-2-oxopropyl phosphate + H2O (R03457, EC 4.2.1.19). Catalysed by imidazoleglycerol-phosphate dehydratase: hisB (KPP03845_102286).
7. 3-(Imidazol-4-yl)-2-oxopropyl phosphate => L-Histidinol phosphate. L-Histidinol phosphate + 2-Oxoglutarate <=> 3-(Imidazol-4-yl)-2-oxopropyl phosphate + L-Glutamate (R03243, EC 2.6.1.9). Catalysed by histidinol-phosphate aminotransferase: KPP03845_102102, hisC (KPP03845_102287), pat_3 (KPP03845_103918).
8. L-Histidinol phosphate => L-Histidinol. L-Histidinol phosphate + H2O <=> L-Histidinol + Orthophosphate (R03013, EC 3.1.3.15). Catalysed by histidinol-phosphatase: hisN (KPP03845_104981).
9. L-Histidinol => L-Histidinal. L-Histidinol + NAD+ <=> L-Histidinal + NADH + H+ (R03012, EC 1.1.1.23). Catalysed by histidinol dehydrogenase: hisD (KPP03845_102288).
10. L-Histidinal => L-Histidine. L-Histidinal + H2O + NAD+ <=> L-Histidine + NADH + H+ (R01163, EC 1.1.1.23). Catalysed by histidinol dehydrogenase: hisD.

[Reaction sequence 4]
1. Chorismate => Anthranilate. Chorismate + Ammonia <=> Anthranilate + Pyruvate + H2O (R00985, EC 4.1.3.27). Catalysed by anthranilate synthase component I: trpE_1 (KPP03845_102277); anthranilate synthase: trpE_3 (KPP03845_106229). Alternatively: Chorismate + L-Glutamine <=> Anthranilate + Pyruvate + L-Glutamate (R00986, EC 4.1.3.27). Catalysed by anthranilate synthase component I: trpE_1; anthranilate synthase: trpE_3.
2. Anthranilate => N-(5-Phospho-D-ribosyl)anthranilate. N-(5-Phospho-D-ribosyl)anthranilate + Diphosphate <=> Anthranilate + 5-Phospho-alpha-D-ribose 1-diphosphate (R01073, EC 2.4.2.18). Catalysed by anthranilate phosphoribosyltransferase: trpD (KPP03845_102390).
3. N-(5-Phospho-D-ribosyl)anthranilate <=> 1-(2-Carboxyphenylamino)-1-deoxy-D-ribulose 5-phosphate (R03509, EC 5.3.1.24). Catalysed by phosphoribosylanthranilate isomerase: trpF (KPP03845_104214); phosphoribosyl isomerase A: priA_2.
4. 1-(2-Carboxyphenylamino)-1-deoxy-D-ribulose 5-phosphate => Indoleglycerol phosphate. 1-(2-Carboxyphenylamino)-1-deoxy-D-ribulose 5-phosphate <=> Indoleglycerol phosphate + CO2 + H2O (R03508, EC 4.1.1.48). Catalysed by indole-3-glycerol phosphate synthase: trpC (KPP03845_102273).
5. Indoleglycerol phosphate => L-Tryptophan. L-Serine + Indoleglycerol phosphate <=> L-Tryptophan + D-Glyceraldehyde 3-phosphate + H2O (R02722, EC 4.2.1.20). Catalysed by tryptophan synthase alpha chain: trpA (KPP03845_102271); tryptophan synthase beta chain: trpB_2 (KPP03845_102272); tryptophan synthase beta chain: trpB_1 (KPP03845_101382).

[Reaction sequence 5]
1. Glycerone phosphate <=> D-Glyceraldehyde 3-phosphate. D-Glyceraldehyde 3-phosphate <=> Glycerone phosphate (R01015, EC 5.3.1.1). Catalysed by triosephosphate isomerase (TIM): tpiA (KPP03845_102154).
2. D-Glyceraldehyde 3-phosphate <=> 3-Phospho-D-glyceroyl phosphate. D-Glyceraldehyde 3-phosphate + Orthophosphate + NAD+ <=> 3-Phospho-D-glyceroyl phosphate + NADH + H+ (R01061, EC 1.2.1.12). Catalysed by glyceraldehyde 3-phosphate dehydrogenase (phosphorylating): gap2_1 (KPP03845_101357), gap2_2 (KPP03845_102156), gap2_3 (KPP03845_107135).
3. 3-Phospho-D-glyceroyl phosphate <=> 3-Phospho-D-glycerate. ATP + 3-Phospho-D-glycerate <=> ADP + 3-Phospho-D-glyceroyl phosphate (R01512, EC 2.7.2.3). Catalysed by phosphoglycerate kinase: pgk (KPP03845_102155).
4. 3-Phospho-D-glycerate <=> 2-Phospho-D-glycerate. 2-Phospho-D-glycerate <=> 3-Phospho-D-glycerate (R01518, EC 5.4.2.11). Catalysed by 2,3-bisphosphoglycerate-dependent phosphoglycerate mutase: gpmA (KPP03845_104153).
5. 2-Phospho-D-glycerate <=> Phosphoenolpyruvate. 2-Phospho-D-glycerate <=> Phosphoenolpyruvate + H2O (R00658, EC 4.2.1.11). Catalysed by enolase 1/2/3: eno (KPP03845_103196).
6. Phosphoenolpyruvate => Pyruvate. ATP + Pyruvate <=> ADP + Phosphoenolpyruvate (R00200, EC 2.7.1.40). Catalysed by pyruvate kinase: pyk_1 (KPP03845_102216), pyk_2 (KPP03845_105152).

[Reaction sequence 6]
1. L-Aspartate => 4-Phospho-L-aspartate. Reaction R00480 (ask), as in step 1 of reaction sequence 2.
2. 4-Phospho-L-aspartate => L-Aspartate 4-semialdehyde. Reaction R02291 (asd_1, asd_2), as in step 2 of reaction sequence 2.
3. L-Aspartate 4-semialdehyde => L-Homoserine. L-Homoserine + NAD+ <=> L-Aspartate 4-semialdehyde + NADH + H+ (R01773, EC 1.1.1.3). Catalysed by homoserine dehydrogenase: hom_1 (KPP03845_103341), hom_2 (KPP03845_105091). Alternatively: L-Homoserine + NADP+ <=> L-Aspartate 4-semialdehyde + NADPH + H+ (R01775, EC 1.1.1.3). Catalysed by homoserine dehydrogenase: hom_1, hom_2.
4. L-Homoserine => O-Phospho-L-homoserine. ATP + L-Homoserine <=> ADP + O-Phospho-L-homoserine (R01771, EC 2.7.1.39). Catalysed by homoserine kinase: thrB (KPP03845_105093).
5. O-Phospho-L-homoserine => L-Threonine. O-Phospho-L-homoserine + H2O <=> L-Threonine + Orthophosphate (R01466, EC 4.2.3.1). Catalysed by threonine synthase: thrC_1 (KPP03845_100168), thrC_2 (KPP03845_104206), thrC_3 (KPP03845_104859), thrC_4 (KPP03845_105092).

[Reaction sequence 7]
1. L-Glutamate => N-Acetyl-L-glutamate. Acetyl-CoA + L-Glutamate <=> CoA + N-Acetyl-L-glutamate (R00259, EC 2.3.1.1). Catalysed by amino-acid N-acetyltransferase: argA_1 (KPP03845_103488); glutamate N-acetyltransferase / amino-acid N-acetyltransferase: argJ_1 (KPP03845_101822), argJ_2 (KPP03845_103625); N-acetylglutamate synthase: rimI_5 (KPP03845_104893).
2. N-Acetyl-L-glutamate => N-Acetyl-L-glutamate 5-phosphate. ATP + N-Acetyl-L-glutamate <=> ADP + N-Acetyl-L-glutamate 5-phosphate (R02649, EC 2.7.2.8). Catalysed by acetylglutamate kinase: argB_1 (KPP03845_101821), argB_2 (KPP03845_103626).
3. N-Acetyl-L-glutamate 5-phosphate => N-Acetyl-L-glutamate 5-semialdehyde. N-Acetyl-L-glutamate 5-semialdehyde + Orthophosphate + NADP+ <=> N-Acetyl-L-glutamate 5-phosphate + NADPH + H+ (R03443, EC 1.2.1.38). Catalysed by N-acetyl-gamma-glutamyl-phosphate reductase: argC_1 (KPP03845_101823), argC_2 (KPP03845_103624).
4. N-Acetyl-L-glutamate 5-semialdehyde => N-Acetylornithine. N-Acetylornithine + 2-Oxoglutarate <=> N-Acetyl-L-glutamate 5-semialdehyde + L-Glutamate (R02283, EC 2.6.1.11). Catalysed by acetylornithine/N-succinyldiaminopimelate aminotransferase: argD_1, argD_2.
5. N-Acetylornithine => L-Ornithine. N-Acetylornithine + L-Glutamate <=> L-Ornithine + N-Acetyl-L-glutamate (R02282, EC 2.3.1.35). Catalysed by glutamate N-acetyltransferase / amino-acid N-acetyltransferase: argJ_1, argJ_2.

[Reaction sequence 8]
1. D-Fructose 6-phosphate + D-Glyceraldehyde 3-phosphate <=> D-Erythrose 4-phosphate + D-Xylulose 5-phosphate (R01067, EC 2.2.1.1). Catalysed by transketolase: tkt (KPP03845_102146), fas3 (KPP03845_106157), fas2_2 (KPP03845_106158).
2. D-Erythrose 4-phosphate + D-Fructose 6-phosphate <=> Sedoheptulose 7-phosphate + D-Glyceraldehyde 3-phosphate. Sedoheptulose 7-phosphate + D-Glyceraldehyde 3-phosphate <=> D-Erythrose 4-phosphate + D-Fructose 6-phosphate (R08575, EC 2.2.1.2). Catalysed by transaldolase: tal_1 (KPP03845_102147).
3. Sedoheptulose 7-phosphate + D-Glyceraldehyde 3-phosphate <=> D-Ribose 5-phosphate + D-Xylulose 5-phosphate (R01641, EC 2.2.1.1). Catalysed by transketolase: tkt, fas3, fas2_2.
4. D-Xylulose 5-phosphate <=> D-Ribulose 5-phosphate. D-Ribulose 5-phosphate <=> D-Xylulose 5-phosphate (R01529, EC 5.1.3.1). Catalysed by ribulose-phosphate 3-epimerase: rpe (KPP03845_101707).
5. D-Ribulose 5-phosphate <=> D-Ribose 5-phosphate. D-Ribose 5-phosphate <=> D-Ribulose 5-phosphate (R01056, EC 5.3.1.6). Catalysed by ribose 5-phosphate isomerase B: rpiB (KPP03845_102800).

[Reaction sequence 9]
1. 3-Phospho-D-glycerate <=> 3-Phosphonooxypyruvate. 3-Phospho-D-glycerate + NAD+ <=> 3-Phosphonooxypyruvate + NADH + H+ (R01513, EC 1.1.1.95). Catalysed by D-3-phosphoglycerate dehydrogenase / 2-oxoglutarate reductase: serA_1 (KPP03845_102816), serA_2 (KPP03845_105247).
2. 3-Phosphonooxypyruvate <=> O-Phospho-L-serine. O-Phospho-L-serine + 2-Oxoglutarate <=> 3-Phosphonooxypyruvate + L-Glutamate (R04173, EC 2.6.1.52). Catalysed by phosphoserine aminotransferase: serC (KPP03845_104289).
3. O-Phospho-L-serine => L-Serine. O-Phospho-L-serine + H2O <=> L-Serine + Orthophosphate (R00582, EC 3.1.3.3). Catalysed by phosphoserine phosphatase: KPP03845_102049, KPP03845_103900.

[Reaction sequence 10]
1. Oxaloacetate + Acetyl-CoA => Citrate. Citrate + CoA <=> Acetyl-CoA + H2O + Oxaloacetate (R00351, EC 2.3.3.1). Catalysed by citrate synthase: gltA2 (KPP03845_102907), citA_1 (KPP03845_104302), citZ (KPP03845_105537), citA_2 (KPP03845_105538).
2. Citrate => Isocitrate. Citrate <=> cis-Aconitate + H2O (R01325, EC 4.2.1.3). Catalysed by aconitate hydratase: acnA (KPP03845_105671). Then: Isocitrate <=> cis-Aconitate + H2O (R01900, EC 4.2.1.3). Catalysed by aconitate hydratase: acnA. Alternatively: Citrate <=> Isocitrate (R01324, EC 4.2.1.3). Catalysed by aconitate hydratase: acnA.
3. Isocitrate => 2-Oxoglutarate. Isocitrate + NADP+ <=> Oxalosuccinate + NADPH + H+ (R01899, EC 1.1.1.42). Catalysed by isocitrate dehydrogenase: icd (KPP03845_106176). Then: Oxalosuccinate <=> 2-Oxoglutarate + CO2 (R00268, EC 1.1.1.42). Catalysed by isocitrate dehydrogenase: icd. Alternatively: Isocitrate + NADP+ <=> 2-Oxoglutarate + CO2 + NADPH + H+ (R00267, EC 1.1.1.42). Catalysed by isocitrate dehydrogenase: icd.

[Reaction sequence 11]
1. L-Glutamate => L-Glutamyl 5-phosphate. ATP + L-Glutamate <=> ADP + L-Glutamyl 5-phosphate (R00239, EC 2.7.2.11). Catalysed by glutamate 5-kinase: proB (KPP03845_102755).
2. L-Glutamyl 5-phosphate => L-Glutamate 5-semialdehyde. L-Glutamate 5-semialdehyde + Orthophosphate + NADP+ <=> L-Glutamyl 5-phosphate + NADPH + H+ (R03313, EC 1.2.1.41). Catalysed by glutamate-5-semialdehyde dehydrogenase: proA (KPP03845_102752).
3. L-Glutamate 5-semialdehyde => (S)-1-Pyrroline-5-carboxylate. L-Glutamate 5-semialdehyde <=> (S)-1-Pyrroline-5-carboxylate + H2O (R03314). Non-enzymatic.
4. (S)-1-Pyrroline-5-carboxylate => L-Proline. L-Proline + NADP+ <=> (S)-1-Pyrroline-5-carboxylate + NADPH + H+ (R01251, EC 1.5.1.2). Catalysed by pyrroline-5-carboxylate reductase: proC (KPP03845_103461).

[Reaction sequence 12]
1. Carbamoyl phosphate + L-Ornithine => L-Citrulline. Carbamoyl phosphate + L-Ornithine <=> Orthophosphate + L-Citrulline (R01398, EC 2.1.3.3). Catalysed by ornithine carbamoyltransferase: argF (KPP03845_105637).
2. L-Citrulline + L-Aspartate => N-(L-Arginino)succinate. ATP + L-Citrulline + L-Aspartate <=> AMP + Diphosphate + N-(L-Arginino)succinate (R01954, EC 6.3.4.5). Catalysed by argininosuccinate synthase: argG_1 (KPP03845_101816), argG_2 (KPP03845_107076).
3. N-(L-Arginino)succinate => L-Arginine + Fumarate. N-(L-Arginino)succinate <=> Fumarate + L-Arginine (R01086, EC 4.3.2.1). Catalysed by argininosuccinate lyase: argH (KPP03845_101815).

[Reaction sequence 13]
1. L-Serine + L-Homocysteine => L-Cystathionine. L-Serine + L-Homocysteine <=> L-Cystathionine + H2O (R01290, EC 4.2.1.22). Catalysed by cystathionine beta-synthase: cbs (KPP03845_103181).
2. L-Cystathionine => L-Cysteine. L-Cystathionine + H2O <=> L-Cysteine + Ammonia + 2-Oxobutanoate (R01001, EC 4.4.1.1). Catalysed by cystathionine gamma-lyase: metB_1 (KPP03845_103904).

[Reaction sequence 14 (genes listed for only part of it)]
1. L-Aspartate => 4-Phospho-L-aspartate. Reaction R00480 (ask), as in step 1 of reaction sequence 2.
2. 4-Phospho-L-aspartate => L-Aspartate 4-semialdehyde. Reaction R02291 (asd_1, asd_2), as in step 2 of reaction sequence 2.
3. L-Aspartate 4-semialdehyde => L-Homoserine. Reaction R01773 (hom_1, hom_2), as in step 3 of reaction sequence 6. Alternatively: Reaction R01775 (hom_1, hom_2), as in step 3 of reaction sequence 6.
4. L-Homoserine => O-Succinyl-L-homoserine. Succinyl-CoA + L-Homoserine <=> CoA + O-Succinyl-L-homoserine (R01777, EC 2.3.1.46). Catalysed by homoserine O-acetyltransferase/O-succinyltransferase: metXA (KPP03845_107060).
5. O-Succinyl-L-homoserine => L-Cystathionine. O-Succinyl-L-homoserine + L-Cysteine <=> L-Cystathionine + Succinate (R03260, EC 2.5.1.48). Catalysed by cystathionine gamma-synthase: metB_2 (KPP03845_104716).
6. From the product of step 3: L-Homoserine => O-Phospho-L-homoserine. Reaction R01771 (thrB), as in step 4 of reaction sequence 6.
7. O-Phospho-L-homoserine => L-Cystathionine. Reaction R13363. No gene is listed for this step.
8. L-Cystathionine => L-Homocysteine. Reaction R01286. No gene is listed for this step.
9. L-Homocysteine => L-Methionine. 5-Methyltetrahydrofolate + L-Homocysteine <=> Tetrahydrofolate + L-Methionine (R00946, EC 2.1.1.13). Catalysed by 5-methyltetrahydrofolate--homocysteine methyltransferase: metH (KPP03845_101889), metH (KPP03845_300059). Alternatively: 5-Methyltetrahydropteroyltri-L-glutamate + L-Homocysteine <=> Tetrahydropteroyltri-L-glutamate + L-Methionine (R04405, EC 2.1.1.14). Catalysed by 5-methyltetrahydropteroyltriglutamate--homocysteine methyltransferase: metE (KPP03845_106594).

[Reaction sequence 15 (genes listed for only part of it)]
1. Phosphoenolpyruvate + D-Erythrose 4-phosphate => 2-Dehydro-3-deoxy-D-arabino-heptonate 7-phosphate. Phosphoenolpyruvate + D-Erythrose 4-phosphate + H2O <=> 2-Dehydro-3-deoxy-D-arabino-heptonate 7-phosphate + Orthophosphate (R01826, EC 2.5.1.54). Catalysed by 3-deoxy-7-phosphoheptulonate synthase: aroH_1 (KPP03845_102363), aroH_2 (KPP03845_106216).
2. 2-Dehydro-3-deoxy-D-arabino-heptonate 7-phosphate => 3-Dehydroquinate. 2-Dehydro-3-deoxy-D-arabino-heptonate 7-phosphate <=> 3-Dehydroquinate + Orthophosphate (R03083, EC 4.2.3.4). Catalysed by 3-dehydroquinate synthase: aroB (KPP03845_101731).
3. 3-Dehydroquinate => 3-Dehydroshikimate. 3-Dehydroquinate <=> 3-Dehydroshikimate + H2O (R03084, EC 4.2.1.10). Catalysed by 3-dehydroquinate dehydratase II: aroQ (KPP03845_101730).
4. 3-Dehydroshikimate => Shikimate. Reaction R02413. No gene is listed for this step.
5. Shikimate => Shikimate 3-phosphate. ATP + Shikimate <=> ADP + Shikimate 3-phosphate (R02412, EC 2.7.1.71). Catalysed by shikimate kinase: aroK_2 (KPP03845_101732).
6. Shikimate 3-phosphate => 5-O-(1-Carboxyvinyl)-3-phosphoshikimate. Phosphoenolpyruvate + Shikimate 3-phosphate <=> Orthophosphate + 5-O-(1-Carboxyvinyl)-3-phosphoshikimate (R03460, EC 2.5.1.19). Catalysed by 3-phosphoshikimate 1-carboxyvinyltransferase: aroA (KPP03845_104985).
7. 5-O-(1-Carboxyvinyl)-3-phosphoshikimate => Chorismate. 5-O-(1-Carboxyvinyl)-3-phosphoshikimate <=> Chorismate + Orthophosphate (R01714, EC 4.2.3.5). Catalysed by chorismate synthase: aroC (KPP03845_101733).

[Reaction sequence 16]
1. Chorismate <=> Prephenate (R01715, EC 5.4.99.5). Catalysed by chorismate mutase: tyrA (KPP03845_102223); chorismate mutase: KPP03845_104577, KPP03845_106167.
2. Prephenate => Phenylpyruvate. Prephenate <=> Phenylpyruvate + H2O + CO2 (R01373, EC 4.2.1.51). Catalysed by prephenate dehydratase: pheA (KPP03845_103944).
3. Phenylpyruvate => L-Phenylalanine. L-Phenylalanine + 2-Oxoglutarate <=> Phenylpyruvate + L-Glutamate (R00694, EC 2.6.1.1, 2.6.1.9). Catalysed by aspartate aminotransferase: aspB (KPP03845_104471); aspartate aminotransferase: aspC_1 (KPP03845_105957); histidinol-phosphate aminotransferase: KPP03845_102102, hisC, pat_3.

[Reaction sequence 17]
1. Chorismate => Prephenate. Reaction R01715 (tyrA, KPP03845_104577, KPP03845_106167), as in step 1 of reaction sequence 16.
2. Prephenate => 3-(4-Hydroxyphenyl)pyruvate. Prephenate + NAD+ <=> 3-(4-Hydroxyphenyl)pyruvate + CO2 + NADH + H+ (R01728, EC 1.3.1.12). Catalysed by prephenate dehydrogenase: tyrC (KPP03845_101994).
3. 3-(4-Hydroxyphenyl)pyruvate => L-Tyrosine. L-Tyrosine + 2-Oxoglutarate <=> 3-(4-Hydroxyphenyl)pyruvate + L-Glutamate (R00734, EC 2.6.1.1, 2.6.1.9). Catalysed by aspartate aminotransferase: aspB; aspartate aminotransferase: aspC_1; histidinol-phosphate aminotransferase: KPP03845_102102, hisC, pat_3.

[Reaction sequence 18 (genes listed for only part of it)]
1. Pyruvate => (R)-2-Methylmalate. Reaction R07399. No gene is listed for this step.
2. (R)-2-Methylmalate => 2-Methylmaleate. (R)-2-Methylmalate <=> 2-Methylmaleate + H2O (R03896, EC 4.2.1.35). Catalysed by 3-isopropylmalate/(R)-2-methylmalate dehydratase large subunit: leuC (KPP03845_105296); 3-isopropylmalate/(R)-2-methylmalate dehydratase small subunit: leuD (KPP03845_105297).
3. 2-Methylmaleate => D-erythro-3-Methylmalate. 2-Methylmaleate + H2O <=> D-erythro-3-Methylmalate (R03898, EC 4.2.1.35). Catalysed by 3-isopropylmalate/(R)-2-methylmalate dehydratase large subunit: leuC; 3-isopropylmalate/(R)-2-methylmalate dehydratase small subunit: leuD.
4. D-erythro-3-Methylmalate => 2-Oxobutanoate. 2-Oxobutanoate + CO2 + NADH + H+ <=> D-erythro-3-Methylmalate + NAD+ (R00994, EC 1.1.1.85). Catalysed by 3-isopropylmalate dehydrogenase: leuB (KPP03845_105265).

[Reaction sequence 19 (genes listed for only part of it)]
1. D-Ribulose 5-phosphate + Formaldehyde <=> D-arabino-Hex-3-ulose 6-phosphate. Reaction R05338. No gene is listed for this step.
2. D-arabino-Hex-3-ulose 6-phosphate <=> D-Fructose 6-phosphate. Reaction R05339. No gene is listed for this step.
3. D-Fructose 6-phosphate <=> D-Fructose 1,6-bisphosphate. ATP + D-Fructose 6-phosphate <=> ADP + D-Fructose 1,6-bisphosphate (R00756, EC 2.7.1.11). Catalysed by ATP-dependent phosphofructokinase / diphosphate-dependent phosphofructokinase: pfkA2_1 (KPP03845_101452), pfp (KPP03845_102367), pfkA2_2 (KPP03845_105155).
4. D-Fructose 1,6-bisphosphate <=> D-Glyceraldehyde 3-phosphate. D-Fructose 1,6-bisphosphate <=> Glycerone phosphate + D-Glyceraldehyde 3-phosphate (R01068, EC 4.1.2.13). Catalysed by fructose-bisphosphate aldolase, class II: kbaY (KPP03845_101115), fba (KPP03845_103684).

[Further reactions]
L-Threonine => 2-Oxobutanoate. L-Threonine <=> 2-Oxobutanoate + Ammonia (R00996, EC 4.3.1.19). Catalysed by threonine dehydratase: tdcB_1 (KPP03845_104720), tdcB_2 (KPP03845_106236).
L-Methionine => S-Adenosyl-L-methionine. Orthophosphate + Diphosphate + S-Adenosyl-L-methionine <=> ATP + L-Methionine + H2O (R00177, EC 2.5.1.6). Catalysed by S-adenosylmethionine synthetase: metK_1 (KPP03845_101550), metK_2 (KPP03845_101712), metK (KPP03845_300061).
L-Arginine => L-Ornithine + Urea. L-Arginine + H2O <=> L-Ornithine + Urea (R00551, EC 3.5.3.1). Catalysed by arginase: rocF (KPP03845_105990), arg (KPP03845_106990).
L-Arogenate => L-Phenylalanine. L-Arogenate <=> L-Phenylalanine + H2O + CO2 (R00691, EC 4.2.1.51). Catalysed by prephenate dehydratase: pheA.
O-Acetyl-L-serine + Hydrogen sulfide => L-Cysteine. O-Acetyl-L-serine + Hydrogen sulfide <=> L-Cysteine + Acetate (R00897, EC 2.5.1.47). Catalysed by cysteine synthase: sbnA_1 (KPP03845_101190), cysK (KPP03845_106533).
D-Ribose 5-phosphate => 5-Phospho-alpha-D-ribose 1-diphosphate. ATP + D-Ribose 5-phosphate <=> AMP + 5-Phospho-alpha-D-ribose 1-diphosphate (R01049, EC 2.7.6.1). Catalysed by ribose-phosphate pyrophosphokinase: prs (KPP03845_103226).
L-Aspartate 4-semialdehyde => L-2,4-Diaminobutanoate. L-Glutamate + L-Aspartate 4-semialdehyde <=> 2-Oxoglutarate + L-2,4-Diaminobutanoate (R06977, EC 2.6.1.76). Catalysed by diaminobutyrate-2-oxoglutarate transaminase: ectB (KPP03845_100692), dat_2 (KPP03845_105496).
3-Methyl-2-oxobutanoic acid => alpha-Isopropylmalate. alpha-Isopropylmalate + CoA <=> Acetyl-CoA + 3-Methyl-2-oxobutanoic acid + H2O (R01213, EC 2.3.3.13). Catalysed by 2-isopropylmalate synthase: leuA (KPP03845_102679), cimA (KPP03845_105272).
alpha-Isopropylmalate => (2R,3S)-3-Isopropylmalate. (2R,3S)-3-Isopropylmalate <=> alpha-Isopropylmalate (R10170, EC 4.2.1.33). Catalysed by 3-isopropylmalate/(R)-2-methylmalate dehydratase large subunit: leuC; 3-isopropylmalate/(R)-2-methylmalate dehydratase small subunit: leuD.
(2R,3S)-3-Isopropylmalate => 4-Methyl-2-oxopentanoate. (2R,3S)-3-Isopropylmalate + NAD+ <=> 4-Methyl-2-oxopentanoate + CO2 + NADH + H+ (R10052, EC 1.1.1.85). Catalysed by 3-isopropylmalate dehydrogenase: leuB.
L-Aspartate <=> Oxaloacetate. L-Aspartate + 2-Oxoglutarate <=> Oxaloacetate + L-Glutamate (R00355, EC 2.6.1.1). Catalysed by aspartate aminotransferase: aspB; aspartate aminotransferase: aspC_1.
L-Glutamate => L-Glutamine. ATP + L-Glutamate + Ammonia <=> ADP + Orthophosphate + L-Glutamine (R00253, EC 6.3.1.2). Catalysed by glutamine synthetase: ipuC (KPP03845_101849), glnA_1 (KPP03845_102435), glnB_1 (KPP03845_102450), glnA_2 (KPP03845_102480).
L-Glutamine => L-Glutamate. 2 L-Glutamate + NADP+ <=> L-Glutamine + 2-Oxoglutarate + NADPH + H+ (R00114, EC 1.4.1.13). Catalysed by glutamate synthase (NADPH) large chain: gltB_1 (KPP03845_102260); glutamate synthase (NADPH) small chain: gltD_1 (KPP03845_102259), gltD_2 (KPP03845_107058).
L-Threonine <=> Glycine. L-Threonine <=> Glycine + Acetaldehyde (R00751, EC 4.1.2.48). Catalysed by threonine aldolase: ltaE_1 (KPP03845_101218).
Glycine <=> L-Serine. 5,10-Methylenetetrahydrofolate + Glycine + H2O <=> Tetrahydrofolate + L-Serine (R00945, EC 2.1.2.1). Catalysed by glycine hydroxymethyltransferase: glyA_1 (KPP03845_104623), glyA_2 (KPP03845_105101), glyA2 (KPP03845_105203).
L-Serine => Pyruvate. L-Serine <=> Pyruvate + Ammonia (R00220, EC 4.3.1.17, 4.3.1.19). Catalysed by L-serine dehydratase: sdaA (KPP03845_105201); threonine dehydratase: tdcB_1, tdcB_2.
2-Oxoglutarate <=> L-Glutamate. L-Alanine + 2-Oxoglutarate <=> Pyruvate + L-Glutamate (R00258, EC 2.6.1.2). Catalysed by alanine-synthesizing transaminase: alaA (KPP03845_104745).
(S)-1-Pyrroline-5-carboxylate => L-Proline. L-Proline + NAD+ <=> (S)-1-Pyrroline-5-carboxylate + NADH + H+ (R01248, EC 1.5.1.2). Catalysed by pyrroline-5-carboxylate reductase: proC.
O-Phospho-L-serine => L-Cysteine. O-Phospho-L-serine + Hydrogen sulfide <=> L-Cysteine + Orthophosphate (R07274, EC 2.5.1.47). Catalysed by cysteine synthase: sbnA_1, cysK.
O-Acetyl-L-serine => S-Sulfo-L-cysteine. O-Acetyl-L-serine + Thiosulfate <=> S-Sulfo-L-cysteine + Acetate (R03132, EC 2.5.1.144). Catalysed by S-sulfo-L-cysteine synthase (O-acetyl-L-serine-dependent): cysM_1 (KPP03845_101366).
L-Histidinol => L-Histidine. L-Histidinol + 2 NAD+ + H2O <=> L-Histidine + 2 NADH + 2 H+ (R01158, EC 1.1.1.23). Catalysed by histidinol dehydrogenase: hisD.
L-Leucine <=> 4-Methyl-2-oxopentanoate. L-Leucine + 2-Oxoglutarate <=> 4-Methyl-2-oxopentanoate + L-Glutamate (R01090, EC 2.6.1.42). Catalysed by branched-chain amino acid aminotransferase: dat_1, ilvE.

Name of this pathway: Biosynthesis of amino acids - Streptomyces xanthophaeus
KEGG pathway sxt01230
Class: Pathway map

[Modules complete in this genome]
Valine/isoleucine biosynthesis, pyruvate => valine / 2-oxobutanoate => isoleucine (M00019)
Serine biosynthesis, glycerate-3P => serine (M00020)
Tryptophan biosynthesis, chorismate => tryptophan (M00023)
Histidine biosynthesis, PRPP => histidine (M00026)
Ornithine biosynthesis, glutamate => ornithine (M00028)
Ectoine biosynthesis, aspartate => ectoine (M00033)
Cysteine biosynthesis, homocysteine + serine => cysteine (M00338)
Citrate cycle, first carbon oxidation, oxaloacetate => 2-oxoglutarate (M00010)
Glycolysis, core module involving three-carbon compounds (M00002)
PRPP biosynthesis, ribose-5P => PRPP (M00005)
Pentose phosphate pathway, non-oxidative phase, fructose-6P => ribose-5P (M00007)
Proline biosynthesis, glutamate => proline (M00015)
Lysine biosynthesis, succinyl-DAP pathway, aspartate => lysine (M00016)
Threonine biosynthesis, aspartate => homoserine => threonine (M00018)
Isoleucine biosynthesis, threonine => 2-oxobutanoate => isoleucine (M00570)
Leucine biosynthesis, 2-oxoisovalerate => 2-oxoisocaproate (M00432)
Arginine biosynthesis, ornithine => arginine (M00844)
